Pathway: Vancomycin resistance - Salmonella bongori N268-08
KEGG pathway sbz01502
Organism: Salmonella bongori N268-08 (Prokaryotes > Bacteria > Enterobacteria > Salmonella)
Projected from a reference pathway through KEGG orthologs, so not all of it need apply to this organism.
Class: Human Diseases > Drug resistance: antimicrobial

Genes
  A464_120: Phospho-N-acetylmuramoyl-pentapeptide-transferase [K01000; EC 2.7.8.13]
  A464_1902: Alanine racemase [K01775; EC 5.1.1.1]
  A464_4238: Alanine racemase [K01775; EC 5.1.1.1]
  A464_125: D-alanine--D-alanine ligase [K01921; EC 6.3.2.4]
  A464_337: D-alanine--D-alanine ligase A [K01921; EC 6.3.2.4]
  A464_119: UDP-N-acetylmuramoylalanyl-D-glutamyl-26-diamino pimelate--D-alanyl-D-alanine ligase [K01929; EC 6.3.2.10]
  A464_123: UDP-N-acetylglucosamine--N-acetylmuramyl-(pentape ptide) pyrophosphoryl-undecaprenolN-acetylglucosamine transferase [K02563; EC 2.4.1.227]
  A464_1631: D-alanyl-D-alanine dipeptidase [K08641; EC 3.4.13.22]
